One subsystem of Model Exported from COBRA Toolbox (CarolinSchulte/bacteroid-metabolism), a genome-scale metabolic model of an organism or community that the file does not name: 13 reactions and 25 genes.

reaction | equation | compartment | EC | gene rule | PMID
H2O diffusion | H2O [extracellular_0] ⇌ H2O [cytosol_0] | several | - | - | -
CO2 diffusion | CO2 [extracellular_0] ⇌ CO2 [cytosol_0] | several | - | - | -
O2 diffusion | O2 [extracellular_0] ⇌ O2 [cytosol_0] | several | - | - | -
inorganic phosphate transport via ABC transporter | H2O [cytosol_0] + ATP [cytosol_0] + Phosphate [extracellular_0] → ADP [cytosol_0] + 2 Phosphate [cytosol_0] + H+ [cytosol_0] | several | 3.6.3.27 | RL_RS02850 and RL_RS02855 and RL_RS02860 and RL_RS02865 | -
L-cysteine transport via ABC transporter | H2O [cytosol_0] + ATP [cytosol_0] + L-Cysteine [extracellular_0] → ADP [cytosol_0] + Phosphate [cytosol_0] + H+ [cytosol_0] + L-Cysteine [cytosol_0] | several | 3.6.3.21 | - | -
L-leucine transport via ABC transporter | H2O [cytosol_0] + ATP [cytosol_0] + L-Leucine [extracellular_0] → ADP [cytosol_0] + Phosphate [cytosol_0] + H+ [cytosol_0] + L-Leucine [cytosol_0] | several | 3.6.3.22 | ((RL_RS18225 or RL_RS19315) and RL_RS19325 and RL_RS19330 and RL_RS19335 and RL_RS19340) or (RL_RS11425 and RL_RS11410 and RL_RS11415 and RL_RS11420) | -
homoserine transport via ABC transporter | H2O [cytosol_0] + ATP [cytosol_0] + L-Homoserine [extracellular_0] → ADP [cytosol_0] + Phosphate [cytosol_0] + H+ [cytosol_0] + L-Homoserine [cytosol_0] | several | - | RL_RS25575 and RL_RS25580 and RL_RS25585 and RL_RS25590 | -
sulfate transport via ABC transporter | H2O [cytosol_0] + ATP [cytosol_0] + Sulfate [extracellular_0] → ADP [cytosol_0] + Phosphate [cytosol_0] + Sulfate [cytosol_0] + H+ [cytosol_0] | several | 3.6.3.25 | RL_RS31640 and RL_RS31630 and RL_RS31645 and RL_RS31635 | -
diffusion of fixed NH3 | NH3 [cytosol_0] ⇌ NH3 [extracellular_0] | several | - | - | -
diffusion of N2 gas | N2 [extracellular_0] ⇌ N2 [cytosol_0] | several | - | - | -
H2 gas diffusion | H2 [extracellular_0] ⇌ H2 [cytosol_0] | several | - | - | -
L-malate transport via proton symport | 2 H+ [extracellular_0] + L-Malate [extracellular_0] ⇌ 2 H+ [cytosol_0] + L-Malate [cytosol_0] | several | - | RL_RS17640 and RL_RS17645 and RL_RS17650 | -
succinate transport via proton symport | Succinate [extracellular_0] + 2 H+ [extracellular_0] ⇌ Succinate [cytosol_0] + 2 H+ [cytosol_0] | several | - | RL_RS17640 and RL_RS17645 and RL_RS17650 | -

Genes: RL_RS02850, RL_RS02855, RL_RS02860, RL_RS02865, RL_RS18225, RL_RS19315, RL_RS19325, RL_RS19330, RL_RS19335, RL_RS19340, RL_RS11425, RL_RS11410, RL_RS11415, RL_RS11420, RL_RS25575, RL_RS25580, RL_RS25585, RL_RS25590, RL_RS31640, RL_RS31630, RL_RS31645, RL_RS31635, RL_RS17640, RL_RS17645, RL_RS17650

Subsystem: Transport reactions